bin_155 (David-Lee86/min-com-choc): guanosine ribonucleotides de novo biosynthesis
Organism: an organism or community that the file does not name
4 reactions and 16 genes.

- ATP + GDP → ADP + GTP in the cytosol. nucleoside diphosphate kinase, encoded by bin_155_contig967_1703_2059_+.
- IMP + H2O + NAD+ ⇌ XMP + NADH + H+ in the cytosol. IMP:NAD+ oxidoreductase, encoded by (bin_155_contig259_5815_5961_-) or (bin_155_contig259_5369_5710_-) or (bin_155_contig259_6563_6727_-).
- XMP + H2O + L-glutamine + ATP → 2 H+ + L-glutamate + GMP + diphosphate + AMP in the cytosol. Xanthosine-5'-phosphate:L-glutamine amido-ligase (AMP-forming), encoded by (bin_155_contig870_2_415_+) or (bin_155_contig18_2114_2470_-) or (bin_155_contig592_268_534_-) or (bin_155_contig592_1446_1577_-) or (bin_155_contig592_2126_2335_-) or (bin_155_contig592_1702_2100_-) or (bin_155_contig592_2338_2526_-) or (bin_155_contig501_2861_3178_+) or (bin_155_contig592_940_1323_-) or (bin_155_contig592_57_242_-).
- ATP + GMP ⇌ ADP + GDP in the cytosol. ATP:(d)GMP phosphotransferase, encoded by (bin_155_contig37_7831_8157_-) or (bin_155_contig1064_2486_2806_-).

Genes: bin_155_contig967_1703_2059_+, bin_155_contig870_2_415_+, bin_155_contig18_2114_2470_-, bin_155_contig592_268_534_-, bin_155_contig592_1446_1577_-, bin_155_contig592_2126_2335_-, bin_155_contig592_1702_2100_-, bin_155_contig592_2338_2526_-, bin_155_contig501_2861_3178_+, bin_155_contig592_940_1323_-, bin_155_contig592_57_242_-, bin_155_contig259_5815_5961_-, bin_155_contig259_5369_5710_-, bin_155_contig259_6563_6727_-, bin_155_contig37_7831_8157_-, bin_155_contig1064_2486_2806_-